Pentose and glucuronate interconversions in Enterococcus faecium 841V03
Subsystem of AGORA2 Enterococcus faecium 841V03, a genome-scale metabolic model of Enterococcus faecium 841V03, version 2.01. It holds 9 reactions and 8 genes.

reaction | equation | compartment | EC | gene rule | PMID
L-arabinitol:NADP oxidoreductase | L-arabinitol + NADP+ ⇌ L-arabinose + H+ + NADPH | cytosol | 1.1.1.21 | SEU_RS11585 | -
L-arabinose isomerase | L-arabinose ⇌ L-Ribulose | cytosol | 5.3.1.4 | SEU_RS15470 | -
glucuronate isomerase (D-glucuronate) | D-glucuronate ⇌ D-Fructuronate | cytosol | 5.3.1.12 | SEU_RS05685 | -
Mannonate oxidoreductase | D-Mannonate + NAD+ ⇌ D-Fructuronate + H+ + NADH | cytosol | 1.1.1.57 | SEU_RS09825 | -
glucuronate isomerase (D-galacturonate) | D-Galacturonate ⇌ D-Tagaturonate | cytosol | 5.3.1.12 | SEU_RS05685 | -
tagaturonate reductase | D-Altronate + NAD+ ⇌ H+ + NADH + D-Tagaturonate | cytosol | 1.1.1.58 | SEU_RS05695 | -
D-mannonate hydrolyase | D-Mannonate → 2-Dehydro-3-deoxy-D-gluconate + H2O | cytosol | 4.2.1.8 | SEU_RS09830 | -
L-ribulose-5-phosphate 3-epimerase | L-Ribulose 5-phosphate ⇌ L-Xylulose 5-phosphate | cytosol | 5.1.3.22, 5.-.-.- | 1157425.3.2515_38.peg | -
L-ribulose-phosphate 4-epimerase | L-Ribulose 5-phosphate ⇌ D-xylulose 5-phosphate(2-) | cytosol | 5.1.3.4 | SEU_RS15465 | -

Genes: SEU_RS11585, SEU_RS15470, SEU_RS05685, SEU_RS09825, SEU_RS09830, 1157425.3.2515_38.peg, SEU_RS15465, SEU_RS05695